AGORA2 Acinetobacter pittii CIP 70 29: Histidine metabolism
Organism: Acinetobacter pittii CIP 70 29
19 reactions and 30 genes.

1. ATP phosphoribosyltransferase, EC 2.4.2.17
   ATP + 5-Phospho-alpha-D-ribose 1-diphosphate -> Diphosphate + 1-(5-Phosphoribosyl)-ATP  (cytosol)
   Genes: 1217672.3.747_2.peg
   MetaNetX MNXR68424

2. phosphoribosyl-ATP pyrophosphatase, EC 3.6.1.31
   Water + 1-(5-Phosphoribosyl)-ATP -> proton + Diphosphate + 1-(5-Phosphoribosyl)-AMP  (cytosol)
   Genes: 1217672.3.1562_5_4.peg
   MetaNetX MNXR4426

3. phosphoribosyl-AMP cyclohydrolase, EC 3.5.4.19
   Water + 1-(5-Phosphoribosyl)-AMP -> 1-(5-Phosphoribosyl)-5-[(5-phosphoribosylamino)methylideneamino]imidazole-4-carboxamide  (cytosol)
   Genes: 1217672.3.1562_5_4.peg
   MetaNetX MNXR4424

4. 1-(5-phosphoribosyl)-5-[(5-phosphoribosylamino)methylideneamino)imidazole-4-carboxamide isomerase, EC 5.3.1.16
   1-(5-Phosphoribosyl)-5-[(5-phosphoribosylamino)methylideneamino]imidazole-4-carboxamide <-> 5-[(5-phospho-1-deoxyribulos-1-ylamino)methylideneamino]-1-(5-phosphoribosyl)imidazole-4-carboxamide  (cytosol)
   Genes: 1217672.3.1036_6.peg
   MetaNetX MNXR4439

5. Imidazole-glycerol-3-phosphate synthase, EC 2.4.2.-
   L-glutamine + 5-[(5-phospho-1-deoxyribulos-1-ylamino)methylideneamino]-1-(5-phosphoribosyl)imidazole-4-carboxamide -> 5-Amino-1-(5-Phospho-D-ribosyl)imidazole-4-carboxamide + D-erythro-1-(Imidazol-4-yl)glycerol 3-phosphate + L-glutamate + proton  (cytosol)
   Genes: 1217672.3.1033_7.peg
   MetaNetX MNXR31741

6. imidazoleglycerol-phosphate dehydratase, EC 4.2.1.19
   D-erythro-1-(Imidazol-4-yl)glycerol 3-phosphate -> Water + 3-(Imidazol-4-yl)-2-oxopropyl phosphate  (cytosol)
   Genes: 1217672.3.1032_8.peg
   MetaNetX MNXR3090

7. Histidinol-phosphate aminotransferase (EC 2.6.1.9)
   2-Oxoglutarate + L-Histidinol phosphate <-> L-glutamate + 3-(Imidazol-4-yl)-2-oxopropyl phosphate  (cytosol)
   Genes: 1217672.3.3103_9.peg
   MetaNetX MNXR31722

8. histidinol-phosphatase, EC 3.1.3.15
   Water + L-Histidinol phosphate -> L-Histidinol + hydrogenphosphate  (cytosol)
   MetaNetX MNXR2969

9. histidinol dehydrogenase, EC 1.1.1.23
   Water + L-Histidinol + 2 Nicotinamide adenine dinucleotide -> 3 proton + L-histidine + 2 Nicotinamide adenine dinucleotide - reduced  (cytosol)
   Genes: 1217672.3.3102_15.peg
   MetaNetX MNXR2968

10. Histidase, EC 4.3.1.3
   L-histidine -> Ammonium + Urocanate  (cytosol)
   Genes: WP_005078750.1 or F928_RS18400
   MetaNetX MNXR83116

11. Urocanase, EC 4.2.1.49
   Water + Urocanate -> 4-Imidazolone-5-propanoate  (cytosol)
   Genes: F928_RS18405 or WP_002119115.1
   KEGG R02914; MetaNetX MNXR105150

12. Imidazolonepropionase, EC 3.5.2.7
   4-Imidazolone-5-propanoate + Water -> N-Formimidoyl-L-glutamate + proton  (cytosol)
   Genes: F928_RS18390 or WP_002119235.1
   Rhea 23663; KEGG R02288; MetaNetX MNXR100896

13. formimidoylglutamase, EC 3.5.3.8
   N-Formimidoyl-L-glutamate + Water + proton -> Formamide + L-glutamate  (cytosol)
   Genes: F928_RS18385 or F928_RS07930
   MetaNetX MNXR33152

14. Histidine Decarboxylase, EC 4.1.1.22, 4.1.1.28
   proton + L-histidine -> Carbon dioxide + Histamine  (cytosol)
   Genes: (F928_RS06975 or WP_005073362.1) or (F928_RS18630 or WP_002119237.1)
   Rhea 20843; KEGG R01167; MetaNetX MNXR100581

15. L-histidinol:NAD+ oxidoreductase
   L-Histidinol + Nicotinamide adenine dinucleotide <-> proton + L-Histidinal + Nicotinamide adenine dinucleotide - reduced  (cytosol)
   Genes: (WP_002115393.1 or F928_RS10520) or (WP_002115393.1 or F928_RS10520)
   MetaNetX MNXR58251

16. L-histidinal:NAD+ oxidoreductase
   Water + L-Histidinal + Nicotinamide adenine dinucleotide -> 2 proton + L-histidine + Nicotinamide adenine dinucleotide - reduced  (cytosol)
   Genes: (F928_RS10520 or WP_002115393.1) or (WP_002115393.1 or F928_RS10520)
   MetaNetX MNXR59227

17. Imidazole Acetaldeyde Dehydrogenase, EC 1.2.1.3
   Water + imidazole-4-acetaldehyde + Nicotinamide adenine dinucleotide -> 2 proton + imidazol-4-ylacetate + Nicotinamide adenine dinucleotide - reduced  (cytosol)
   Genes: F928_RS06715 or F928_RS16105 or F928_RS08350 or F928_RS11985 or WP_002119354.1 or F928_RS16305 or F928_RS15010
   Rhea 31062; KEGG R04065; MetaNetX MNXR95745

18. N-Formyl-L-aspartate amidohydrolase
   Water + N-Formyl-L-aspartate <-> L-aspartate + Formate  (cytosol)
   Genes: F928_RS18480

19. Nforglu[c] amidohydrolase irreversible
   Water + N-Formyl-L-glutamate -> Formate + L-glutamate  (cytosol)
   Genes: F928_RS05920